Riboflavin metabolism in Physcomitrium patens
Subsystem of Physcomitrella_patens_SEED_model (dengxiao01/model_contorl), a genome-scale metabolic model of Physcomitrium patens. It holds 15 reactions and 18 genes.
The model file names no subsystems; reactions are grouped by the subsystem or pathway that their identifiers have in BiGG, VMH, KEGG or MetaCyc, so a group may be only a fragment of its pathway.

- H2O + FAD → AMP + FMN + 2 H+ in the cytosol_0. FAD nucleotidohydrolase (EC 3.6.1.18, 3.6.1.9), encoded by Phpat.012G034800.1 or Phpat.003G052700.1.
- ATP + FMN ⇌ PPi + FAD in the cytosol_0. ATP:FMN adenylyltransferase (EC 2.7.7.2), encoded by unknown gene.
- H2O + FMN ⇌ Phosphate + Riboflavin in the cytosol_0. Riboflavin-5-phosphate phosphohydrolase (acid optimum) (EC 3.1.3.-, 3.1.3.102, 3.1.3.2), encoded by Phpat.003G036600.1.
- ATP + Riboflavin → ADP + FMN + H+ in the cytosol_0. ATP:riboflavin 5'-phosphotransferase (EC 2.7.1.26), encoded by Phpat.014G033000.1.
- H2O + FAD → AMP + FMN + 2 H+ in the stroma_0. FAD nucleotidohydrolase (EC 3.6.1.18, 3.6.1.9), encoded by Phpat.012G034800.1 or Phpat.003G052700.1.
- ATP + FMN ⇌ PPi + FAD in the stroma_0. ATP:FMN adenylyltransferase (EC 2.7.7.2), encoded by Phpat.014G016700.1 or Phpat.005G104500.1.
- H2O + FMN ⇌ Phosphate + Riboflavin in the stroma_0. Riboflavin-5-phosphate phosphohydrolase (acid optimum) (EC 3.1.3.-, 3.1.3.102, 3.1.3.2), encoded by Phpat.003G036600.1.
- ATP + Riboflavin → ADP + FMN + H+ in the stroma_0. ATP:riboflavin 5'-phosphotransferase (EC 2.7.1.26), encoded by Phpat.014G033000.1.
- 3 H2O + GTP → PPi + Formate + 3 H+ + 2,5-Diamino-6-(5'-phosphoribosylamino)-4-pyrimidineone in the stroma_0. GTP 7 8 8 9 dihydrolase diphosphate forming d0 (EC 3.5.4.25), encoded by Phpat.1Z013500.1 or Phpat.002G094600.1 or Phpat.001G058800.1.
- H2O + H+ + 2,5-Diamino-6-(5'-phosphoribosylamino)-4-pyrimidineone → NH3 + 5-Amino-6--5-phosphoribosylaminouracil in the stroma_0. 2 5 Diamino 6 hydroxy 4 5 phosphoribosylamino pyrimidine 2 aminohydrolase d0 (EC 3.5.4.26), encoded by Phpat.009G039700.1 or Phpat.007G050500.1 or Phpat.019G032100.1 or Phpat.015G033900.1.
- NADP + 5-Amino-6--5-phosphoribitylaminouracil ⇌ NADPH + H+ + 5-Amino-6--5-phosphoribosylaminouracil in the stroma_0. 5-amino-6-(5-phosphoribitylamino)uracil:NADP+ 1'-oxidoreductase (EC 1.1.1.193), encoded by Phpat.009G039700.1 or Phpat.007G050500.1 or Phpat.019G032100.1 or Phpat.015G033900.1.
- H2O + 5-Amino-6--5-phosphoribitylaminouracil ⇌ Phosphate + 4--1-D-Ribitylamino-5-aminouracil in the stroma_0. pyrimidine phosphatase (EC 3.1.3.-, 3.1.3.104), encoded by unknown gene.
- 4--1-D-Ribitylamino-5-aminouracil + 3-4-dihydroxy-2-butanone4-phosphate ⇌ 2 H2O + Phosphate + H+ + 6-7-Dimethyl-8--1-D-ribityllumazine in the stroma_0. 5 amino 6 D ribitylaminouracil butanedionetransferase d0 (EC 2.5.1.78), encoded by Phpat.027G011200.1 or Phpat.1Z013400.1 or Phpat.016G021200.1.
- H+ + 2 6-7-Dimethyl-8--1-D-ribityllumazine → Riboflavin + 4--1-D-Ribitylamino-5-aminouracil in the stroma_0. 6 7 Dimethyl 8 1 D ribityllumazine 6 7 dimethyl 8 1 D ribityllumazine 2 3 butanediyltransferase d0 (EC 2.5.1.9), encoded by Phpat.1Z013600.1 or Phpat.002G081700.1.
- D-Ribulose5-phosphate → Formate + H+ + 3-4-dihydroxy-2-butanone4-phosphate in the stroma_0. D ribulose 5 phosphate formate lyase L 3 4 dihydroxybutan 2 one 4 phosphate forming d0 (EC 4.1.99.12), encoded by Phpat.1Z013500.1 or Phpat.002G094600.1 or Phpat.001G058800.1.